A KEGG organism pathway
Organism: Ctenopharyngodon idella (grass carp) (Eukaryotes > Animals > Fishes > Cypriniformes)
Derived from the reference map by orthology, which does not show that the pathway is active here.

[Reaction sequence 1]
(1) UDP-N-acetyl-alpha-D-glucosamine => N-Acetyl-D-mannosamine. UDP-N-acetyl-alpha-D-glucosamine + H2O <=> N-Acetyl-D-mannosamine + UDP (R00414, EC 3.2.1.183). Catalysed by bifunctional UDP-N-acetylglucosamine 2-epimerase / N-acetylmannosamine kinase: gne (127510702).
(2) N-Acetyl-D-mannosamine => N-Acetyl-D-mannosamine 6-phosphate. ATP + N-Acetyl-D-mannosamine <=> ADP + N-Acetyl-D-mannosamine 6-phosphate (R02705, EC 2.7.1.60). Catalysed by bifunctional UDP-N-acetylglucosamine 2-epimerase / N-acetylmannosamine kinase: gne.
(3) N-Acetyl-D-mannosamine 6-phosphate => N-Acetylneuraminate 9-phosphate. N-Acetylneuraminate 9-phosphate + Orthophosphate <=> N-Acetyl-D-mannosamine 6-phosphate + Phosphoenolpyruvate + H2O (R04435, EC 2.5.1.56, 2.5.1.57). Catalysed by sialic acid synthase: 127507296, nansa (127519832).
(4) N-Acetylneuraminate 9-phosphate => N-Acetylneuraminate. N-Acetylneuraminate 9-phosphate + H2O <=> N-Acetylneuraminate + Orthophosphate (R01805, EC 3.1.3.29). Catalysed by N-acylneuraminate-9-phosphatase: nanp (127525470).
(5) N-Acetylneuraminate <=> CMP-N-acetylneuraminate. CTP + N-Acetylneuraminate <=> Diphosphate + CMP-N-acetylneuraminate (R01117, EC 2.7.7.43). Catalysed by N-acylneuraminate/3-deoxy-D-glycero-D-galacto-nononate cytidylyltransferase: cmasb (127507294).
(6) CMP-N-acetylneuraminate <=> CMP-N-glycoloylneuraminate. CMP-N-acetylneuraminate + 2 Ferrocytochrome b5 + Oxygen + 2 H+ <=> CMP-N-glycoloylneuraminate + 2 Ferricytochrome b5 + H2O (R01115, EC 1.14.18.2). Catalysed by CMP-N-acetylneuraminate monooxygenase: 127511545, cmah (127511546).

[Reaction sequence 2]
(1) D-Fructose 6-phosphate => D-Glucosamine 6-phosphate. L-Glutamine + D-Fructose 6-phosphate <=> L-Glutamate + D-Glucosamine 6-phosphate (R00768, EC 2.6.1.16). Catalysed by glutamine---fructose-6-phosphate transaminase (isomerizing): gfpt2 (127503178), gfpt1 (127517527).
(2) D-Glucosamine 6-phosphate => N-Acetyl-D-glucosamine 6-phosphate. Acetyl-CoA + D-Glucosamine 6-phosphate <=> CoA + N-Acetyl-D-glucosamine 6-phosphate (R02058, EC 2.3.1.4). Catalysed by glucosamine-phosphate N-acetyltransferase: gnpnat1 (127498539).
(3) N-Acetyl-D-glucosamine 6-phosphate <=> N-Acetyl-alpha-D-glucosamine 1-phosphate (R08193, EC 5.4.2.3). Catalysed by phosphoacetylglucosamine mutase: pgm3 (127510481).
(4) N-Acetyl-alpha-D-glucosamine 1-phosphate => UDP-N-acetyl-alpha-D-glucosamine. UTP + N-Acetyl-alpha-D-glucosamine 1-phosphate <=> Diphosphate + UDP-N-acetyl-alpha-D-glucosamine (R00416, EC 2.7.7.23). Catalysed by UDP-N-acetylglucosamine/UDP-N-acetylgalactosamine diphosphorylase: uap1l1 (127512413), uap1 (127514114).

[Reaction sequence 3]
(1) alpha-D-Glucose => alpha-D-Glucose 6-phosphate. ATP + alpha-D-Glucose <=> ADP + alpha-D-Glucose 6-phosphate (R01786, EC 2.7.1.1, 2.7.1.2). Catalysed by hexokinase: hk2 (127512817), hkdc1 (127524898), hk1 (127524899); glucokinase: gck (127518029).
(2) alpha-D-Glucose 6-phosphate => D-Glucose 1-phosphate. D-Glucose 1-phosphate <=> alpha-D-Glucose 6-phosphate (R00959, EC 5.4.2.2). Catalysed by phosphoglucomutase: pgm1 (127513990), 127523241; phosphoglucomutase / phosphopentomutase: pgm2 (127522580).
(3) D-Glucose 1-phosphate => UDP-glucose. UTP + D-Glucose 1-phosphate <=> Diphosphate + UDP-glucose (R00289, EC 2.7.7.9). Catalysed by UTP--glucose-1-phosphate uridylyltransferase: ugp2b (127498143), ugp2a (127521374).

[Reaction sequence 4]
(1) D-Mannose => D-Mannose 6-phosphate. ATP + D-Mannose <=> ADP + D-Mannose 6-phosphate (R01326, EC 2.7.1.1). Catalysed by hexokinase: hk2, hkdc1, hk1.
(2) D-Mannose 6-phosphate <=> D-Mannose 1-phosphate (R01818, EC 5.4.2.8). Catalysed by phosphomannomutase: pmm1 (127510026), pmm2 (127510604).
(3) D-Mannose 1-phosphate => GDP-mannose. GTP + D-Mannose 1-phosphate <=> Diphosphate + GDP-mannose (R00885, EC 2.7.7.13). Catalysed by mannose-1-phosphate guanylyltransferase: gmppab (127514550), gmppaa (127518439), gmppb (127520581).

[Reaction sequence 5]
(1) alpha-D-Galactose => alpha-D-Galactose 1-phosphate. ATP + alpha-D-Galactose <=> ADP + alpha-D-Galactose 1-phosphate (R01092, EC 2.7.1.6). Catalysed by galactokinase: galk1 (127523777).
(2) alpha-D-Galactose 1-phosphate => UDP-alpha-D-galactose. UDP-glucose + alpha-D-Galactose 1-phosphate <=> D-Glucose 1-phosphate + UDP-alpha-D-galactose (R00955, EC 2.7.7.12). Catalysed by UDPglucose--hexose-1-phosphate uridylyltransferase: galt (127519959).

[Reaction sequence 6]
(1) GDP-mannose => GDP-4-dehydro-6-deoxy-D-mannose. GDP-mannose <=> GDP-4-dehydro-6-deoxy-D-mannose + H2O (R00888, EC 4.2.1.47). Catalysed by GDPmannose 4,6-dehydratase: gmds (127502367).
(2) GDP-4-dehydro-6-deoxy-D-mannose => GDP-L-fucose. GDP-L-fucose + NADP+ <=> GDP-4-dehydro-6-deoxy-D-mannose + NADPH + H+ (R05692, EC 1.1.1.271). Catalysed by GDP-L-fucose synthase: 127502544, 127502545, 127502546.

[Reaction sequence 7]
(1) L-Fucose => L-Fucose 1-phosphate. ATP + L-Fucose <=> ADP + L-Fucose 1-phosphate (R03161, EC 2.7.1.52). Catalysed by fucokinase: 127507383.
(2) L-Fucose 1-phosphate => GDP-L-fucose. GTP + L-Fucose 1-phosphate <=> Diphosphate + GDP-L-fucose (R01951, EC 2.7.7.30). Catalysed by fucose-1-phosphate guanylyltransferase: fpgt (127517473).

[Reaction sequence 8 (genes listed for only part of it)]
(1) UDP-glucose => UDP-glucuronate. UDP-glucose + H2O + 2 NAD+ <=> UDP-glucuronate + 2 NADH + 2 H+ (R00286, EC 1.1.1.22). Catalysed by UDPglucose 6-dehydrogenase: ugdh (127516351).
(2) UDP-glucuronate => UDP-D-xylose. UDP-glucuronate <=> UDP-D-xylose + CO2 (R01384, EC 4.1.1.35). Catalysed by UDP-glucuronate decarboxylase: uxs1 (127518867).
(3) UDP-D-xylose <=> UDP-L-arabinose. Reaction R01473. No gene is listed for this step.

[Reaction sequence 9 (genes listed for only part of it)]
(1) myo-Inositol => D-Glucuronate. myo-Inositol + Oxygen <=> D-Glucuronate + H2O (R01184, EC 1.13.99.1). Catalysed by inositol oxygenase: miox (127499382).
(2) D-Glucuronate => D-Glucuronate 1-phosphate. ATP + D-Glucuronate <=> ADP + D-Glucuronate 1-phosphate (R01476, EC 2.7.1.43). Catalysed by glucuronokinase: gkup (127495003).
(3) D-Glucuronate 1-phosphate => UDP-glucuronate. Reaction R01381. No gene is listed for this step.

[Further reactions]
- dTDP-glucose => dTDP-4-oxo-6-deoxy-D-glucose. dTDP-glucose <=> dTDP-4-oxo-6-deoxy-D-glucose + H2O (R06513, EC 4.2.1.46). Catalysed by dTDP-glucose 4,6-dehydratase: 127514263.
- D-Fructose 6-phosphate <=> D-Mannose 6-phosphate. D-Mannose 6-phosphate <=> D-Fructose 6-phosphate (R00772, EC 5.3.1.8). Catalysed by mannose-6-phosphate isomerase: mpi (127506536).
- N-Acetyl-alpha-D-galactosamine 1-phosphate => UDP-N-acetyl-D-galactosamine. UTP + N-Acetyl-alpha-D-galactosamine 1-phosphate <=> Diphosphate + UDP-N-acetyl-D-galactosamine (R10183, EC 2.7.7.83). Catalysed by UDP-N-acetylglucosamine/UDP-N-acetylgalactosamine diphosphorylase: uap1l1, uap1.
- D-Mannose 6-phosphate => 3-Deoxy-D-glycero-D-galacto-non-2-ulopyranosonate 9-phosphate. Phosphoenolpyruvate + D-Mannose 6-phosphate + H2O <=> 3-Deoxy-D-glycero-D-galacto-non-2-ulopyranosonate 9-phosphate + Orthophosphate (R11439, EC 2.5.1.132). Catalysed by sialic acid synthase: 127507296, nansa.
- 3-Deoxy-D-glycero-D-galacto-non-2-ulopyranosonate => CMP-3-deoxy-D-glycero-D-galacto-non-2-ulopyranosonate. CTP + 3-Deoxy-D-glycero-D-galacto-non-2-ulopyranosonate <=> Diphosphate + CMP-3-deoxy-D-glycero-D-galacto-non-2-ulopyranosonate (R11441, EC 2.7.7.92). Catalysed by N-acylneuraminate/3-deoxy-D-glycero-D-galacto-nononate cytidylyltransferase: cmasb.
- N-Acetyl-D-glucosamine => N-Acetyl-D-glucosamine 6-phosphate. ATP + N-Acetyl-D-glucosamine <=> ADP + N-Acetyl-D-glucosamine 6-phosphate (R01201, EC 2.7.1.59). Catalysed by N-acetylglucosamine kinase: nagk (127515688).
- UDP-glucose <=> UDP-alpha-D-galactose (R00291, EC 5.1.3.2). Catalysed by UDP-glucose 4-epimerase: gale (127499208).
- alpha-D-Glucose 6-phosphate <=> D-Fructose 6-phosphate (R13199, EC 5.3.1.9). Catalysed by glucose-6-phosphate isomerase: gpib (127499972), 127500228, gpia (127507013).
- D-Fructose => D-Fructose 6-phosphate. ATP + D-Fructose <=> ADP + D-Fructose 6-phosphate (R00760, EC 2.7.1.1). Catalysed by hexokinase: hk2, hkdc1, hk1.
- D-Glucosamine => D-Glucosamine 6-phosphate. ATP + D-Glucosamine <=> ADP + D-Glucosamine 6-phosphate (R01961, EC 2.7.1.1). Catalysed by hexokinase: hk2, hkdc1, hk1.
- N-Acetyl-D-galactosamine => N-Acetyl-alpha-D-galactosamine 1-phosphate. N-Acetyl-D-galactosamine + ATP <=> N-Acetyl-alpha-D-galactosamine 1-phosphate + ADP (R08967, EC 2.7.1.157). Catalysed by N-acetylgalactosamine kinase: galk2 (127507596).

Name of this pathway: Biosynthesis of nucleotide sugars - Ctenopharyngodon idella (grass carp)
KEGG pathway cide01250
Class: Pathway map

[Modules complete in this genome]
- UDP-Glc biosynthesis, Glc => UDP-Glc (M00549)
- UDP-Gal biosynthesis, Gal => UDP-Gal (M00554)
- UDP-GlcNAc biosynthesis, eukaryotes, Fru-6P => UDP-GlcNAc (M00892)
- CMP-Neu5Ac/Neu5Gc biosynthesis, animals, UDP-GlcNAc => CMP-Neu5Ac => CMP-Neu5Gc (M00955)
- GDP-L-Fuc biosynthesis, GDP-Man => GDP-L-Fuc (M01016)
- UDP-GlcNAc biosynthesis, GlcNAc => UDP-GlcNAc (M01003)
- GDP-Man biosynthesis, Man => GDP-Man (M01015)
- GDP-L-Fuc biosynthesis, L-Fuc => GDP-L-Fuc (M01001)
- GDP-Man biosynthesis, Fru-6P => GDP-Man (M01000)
